A KEGG organism pathway
Organism: Shewanella sp. ANA-3 (Prokaryotes > Bacteria > other Gammaproteobacteria > Shewanella)
Projected from a reference pathway through KEGG orthologs, so not all of it need apply to this organism.

Genes:
Shewana3_3043: NUDIX hydrolase [K08311; EC 3.6.1.-]
Shewana3_2567: RNAse E [K08300; EC 3.1.26.12]
Shewana3_0410: DEAD/DEAH box helicase domain protein [K03732; EC 5.6.2.7]
Shewana3_1116: enolase [K01689; EC 4.2.1.11]
Shewana3_1035: 3' exoribonuclease [K00962; EC 2.7.7.8]
Shewana3_0810: DEAD/DEAH box helicase domain protein [K11927; EC 5.6.2.7]
Shewana3_1422: 4a-hydroxytetrahydrobiopterin dehydratase [K11927; EC 5.6.2.7]
Shewana3_0962: DEAD/DEAH box helicase domain protein [K11927; EC 5.6.2.7]
Shewana3_1162: DEAD/DEAH box helicase domain protein [K11927; EC 5.6.2.7]
Shewana3_2988: DEAD/DEAH box helicase domain protein [K11927; EC 5.6.2.7]
Shewana3_2928: DEAD/DEAH box helicase domain protein [K11927; EC 5.6.2.7]
Shewana3_2376: DEAD/DEAH box helicase domain protein [K11927; EC 5.6.2.7]
Shewana3_0697: RNAse R [K12573; EC 3.1.13.1]
Shewana3_3595: DEAD/DEAH box helicase domain protein [K05592; EC 5.6.2.7]
Shewana3_1999: ATP-dependent DNA helicase, RecQ family [K03654; EC 5.6.2.4]
Shewana3_3763: ATP-dependent DNA helicase RecQ [K03654; EC 5.6.2.4]
Shewana3_0408: transcription termination factor Rho [K03628]
Shewana3_0959: chaperone protein DnaK [K04043]
Shewana3_3567: chaperonin GroEL [K04077; EC 5.6.1.7]
Shewana3_0597: RNA-binding protein Hfq [K03666]
Shewana3_2417: Polyphosphate kinase [K00937; EC 2.7.4.1]
Shewana3_3406: poly(A) polymerase [K00970; EC 2.7.7.19]

Name of this pathway: RNA degradation - Shewanella sp. ANA-3
KEGG pathway shn03018
Class: Genetic Information Processing > Folding, sorting and degradation
